# Vitamin B6 metabolism - Escherichia coli K-12 W3110
KEGG pathway ecj00750
Organism: Escherichia coli K-12 W3110 (Prokaryotes > Bacteria > Enterobacteria > Escherichia)
Genes are placed on KEGG's reference pathway by orthology. The organism may not use every step.
Class: Metabolism > Metabolism of cofactors and vitamins

## Pyridoxal phosphate biosynthesis, erythrose-4P => pyridoxal-P (module M00124, complete in this genome)
Step 1: D-Erythrose 4-phosphate <=> 4-Phospho-D-erythronate. D-Erythrose 4-phosphate + NAD+ + H2O <=> 4-Phospho-D-erythronate + NADH + H+ (R01825, EC 1.2.1.72). Catalysed by D-erythrose 4-phosphate dehydrogenase: epd (JW2894).
Step 2: 4-Phospho-D-erythronate <=> 2-Oxo-3-hydroxy-4-phosphobutanoate. 4-Phospho-D-erythronate + NAD+ <=> 2-Oxo-3-hydroxy-4-phosphobutanoate + NADH + H+ (R04210, EC 1.1.1.290). Catalysed by erythronate-4-phosphate dehydrogenase: pdxB (JW2317).
Step 3: 2-Oxo-3-hydroxy-4-phosphobutanoate <=> O-Phospho-4-hydroxy-L-threonine. O-Phospho-4-hydroxy-L-threonine + 2-Oxoglutarate <=> 2-Oxo-3-hydroxy-4-phosphobutanoate + L-Glutamate (R05085, EC 2.6.1.52). Catalysed by phosphoserine aminotransferase: serC (JW0890).
Step 4: O-Phospho-4-hydroxy-L-threonine => 2-Amino-3-oxo-4-phosphonooxybutyrate. O-Phospho-4-hydroxy-L-threonine + NAD+ <=> 2-Amino-3-oxo-4-phosphonooxybutyrate + NADH + H+ (R05681, EC 1.1.1.262). Catalysed by 4-hydroxythreonine-4-phosphate dehydrogenase: pdxA (JW0051).
Step 5: 2-Amino-3-oxo-4-phosphonooxybutyrate => 3-Amino-2-oxopropyl phosphate. 2-Amino-3-oxo-4-phosphonooxybutyrate <=> 3-Amino-2-oxopropyl phosphate + CO2 (R07406, EC 1.1.1.262). Catalysed by 4-hydroxythreonine-4-phosphate dehydrogenase: pdxA.
Step 6: 3-Amino-2-oxopropyl phosphate => Pyridoxine phosphate. 3-Amino-2-oxopropyl phosphate + 1-Deoxy-D-xylulose 5-phosphate <=> Pyridoxine phosphate + Orthophosphate + 2 H2O (R05838, EC 2.6.99.2). Catalysed by pyridoxine 5-phosphate synthase: pdxJ (JW2548).
Step 7: Pyridoxine phosphate => Pyridoxal phosphate. Pyridoxine phosphate + Oxygen <=> Hydrogen peroxide + Pyridoxal phosphate (R00278, EC 1.4.3.5). Catalysed by pyridoxamine 5'-phosphate oxidase: pdxH (JW1630).

## Further reactions
O-Phospho-4-hydroxy-L-threonine => 4-Hydroxy-L-threonine. O-Phospho-4-hydroxy-L-threonine + H2O <=> 4-Hydroxy-L-threonine + Orthophosphate (R05086, EC 4.2.3.1). Catalysed by threonine synthase: thrC (JW0003).
Pyridoxine <=> Pyridoxal. Pyridoxine + NADP+ <=> Pyridoxal + NADPH + H+ (R01708, EC 1.1.1.65). Catalysed by pyridoxine 4-dehydrogenase: ydbC (JW1403).
Pyridoxal => Pyridoxal phosphate. ATP + Pyridoxal <=> ADP + Pyridoxal phosphate (R00174, EC 2.7.1.35). Catalysed by pyridoxine kinase: pdxY (JW1628), pdxK (JW2411).
Pyridoxine <=> Pyridoxal. Pyridoxine + Oxygen <=> Pyridoxal + Hydrogen peroxide (R01711, EC 1.4.3.5). Catalysed by pyridoxamine 5'-phosphate oxidase: pdxH.
Pyridoxine => Pyridoxine phosphate. ATP + Pyridoxine <=> ADP + Pyridoxine phosphate (R01909, EC 2.7.1.35). Catalysed by pyridoxine kinase: pdxY, pdxK.
Pyridoxamine phosphate => Pyridoxal phosphate. Pyridoxamine phosphate + H2O + Oxygen <=> Pyridoxal phosphate + Ammonia + Hydrogen peroxide (R00277, EC 1.4.3.5). Catalysed by pyridoxamine 5'-phosphate oxidase: pdxH.
Pyridoxamine <=> Pyridoxal. Pyridoxamine + H2O + Oxygen <=> Pyridoxal + Ammonia + Hydrogen peroxide (R01710, EC 1.4.3.5). Catalysed by pyridoxamine 5'-phosphate oxidase: pdxH.
Pyridoxamine => Pyridoxamine phosphate. ATP + Pyridoxamine <=> ADP + Pyridoxamine phosphate (R02493, EC 2.7.1.35). Catalysed by pyridoxine kinase: pdxY, pdxK.

## Compounds on the reference map, across all species
Pyridoxal phosphate; L-Glutamine; D-Ribose 5-phosphate; D-Glyceraldehyde 3-phosphate; Succinate semialdehyde; Pyridoxal; Glycolaldehyde; D-Erythrose 4-phosphate; Pyridoxine; Pyridoxamine; Pyridoxine phosphate; Pyridoxamine phosphate; 4-Pyridoxate; 4-Pyridoxolactone; 2-(Acetamidomethylene)succinate; 3-Hydroxy-2-methylpyridine-5-carboxylate; 4-Phospho-D-erythronate; 2-(Hydroxymethyl)-4-oxobutanoate; 3-Hydroxy-2-methylpyridine-4,5-dicarboxylate; 2-(Hydroxymethyl)-3-(acetamidomethylene)succinate; 3-Hydroxy-4-hydroxymethyl-2-methylpyridine-5-carboxylate; 2-Methyl-3-hydroxy-5-formylpyridine-4-carboxylate; Isopyridoxal; 5-Pyridoxolactone; 2-Oxo-3-hydroxy-4-phosphobutanoate; O-Phospho-4-hydroxy-L-threonine; 4-Hydroxy-L-threonine; 2-Amino-3-oxo-4-phosphonooxybutyrate; 3-Amino-2-oxopropyl phosphate

## Modules complete in this genome
Pyridoxal phosphate biosynthesis, erythrose-4P => pyridoxal-P (M00124)

## Related pathways
Glycolysis / Gluconeogenesis; Pentose phosphate pathway; Glyoxylate and dicarboxylate metabolism; Butanoate metabolism; Thiamine metabolism
